A KEGG organism pathway
Organism: Bacillus sp. DU-106 (Prokaryotes > Bacteria > Bacilli > Bacillus)
Derived from the reference map by orthology, which does not show that the pathway is active here.
Only part of this genome's gene assignments is listed here.

Reactions:
- Pyruvate => (S)-2-Acetolactate. (S)-2-Acetolactate + CO2 <=> 2 Pyruvate (R00226, EC 2.2.1.6). Catalysed by acetolactate synthase I/II/III large subunit: ilvB (C3Y97_07180).

This pathway is Butanoate metabolism - Bacillus sp. DU-106.
KEGG pathway bacd00650
Class: Metabolism > Carbohydrate metabolism
